Pantothenate and CoA biosynthesis in an organism or community that the file does not name
Subsystem of MEint14260 (celawson87/reverseEcology), a genome-scale metabolic model of an organism or community that the file does not name. It holds 7 reactions and 6 genes.
The model file names no subsystems; reactions are grouped by the subsystem or pathway that their identifiers have in BiGG, VMH, KEGG or MetaCyc, so a group may be only a fragment of its pathway.

reaction | equation | compartment | EC | gene rule | PMID
rxn12510_c: ATP:pantothenate 4'-phosphotransferase | ATP + PAN ⇌ ADP + 4-phosphopantothenate | cytosol | 2.7.1.33 | MEint14260_CDS_3028 | -
rxn06023_c: CoA:apo-[acyl-carrier-protein] pantetheinephosphotransferase | CoA + apo-ACP ⇌ Adenosine 3-5-bisphosphate + ACP | cytosol | 2.7.8.-, 2.7.8.7 | MEint14260_CDS_3096 | -
rxn02186_c: 2,3-Dihydroxy-3-methylbutanoate:NADP+ oxidoreductase (isomerizing) | NADPH + H+ + ALCTT ⇌ NADP + 2,3-Dihydroxy-isovalerate | cytosol | 1.1.1.86 | MEint14260_CDS_3136 | -
rxn00912_c: 5,10-Methylenetetrahydrofolate:3-methyl-2-oxobutanoate | H2O + 3-Methyl-2-oxobutanoate + 5-10-Methylenetetrahydrofolate ⇌ Tetrahydrofolate + 2-Dehydropantoate | cytosol | 2.1.2.11 | MEint14260_CDS_1639 | -
rxn01790_c: Pantoate NADP 2 oxidoreductase | NADP + Pantoate ⇌ NADPH + H+ + 2-Dehydropantoate | cytosol | 1.1.1.169 | MEint14260_CDS_3136 | -
rxn02175_c: ATP:pantetheine-4'-phosphate adenylyltransferase | ATP + Phosphopantetheine ⇌ PPi + Dephospho-CoA | cytosol | 2.7.7.3 | MEint14260_CDS_2353 | -
rxn00100_c: ATP:dephospho-CoA 3'-phosphotransferase | ATP + Dephospho-CoA → ADP + CoA | cytosol | 2.7.1.24 | MEint14260_CDS_2190 | -

Genes: MEint14260_CDS_2190, MEint14260_CDS_3028, MEint14260_CDS_3096, MEint14260_CDS_3136, MEint14260_CDS_1639, MEint14260_CDS_2353